One subsystem of bin_216 (David-Lee86/min-com-choc), a genome-scale metabolic model of an organism or community that the file does not name: 3 reactions and 6 genes.

1. Acetyl-CoA:formate C-acetyltransferase
   pyruvate + CoA => formate + acetyl-CoA  (cytosol)
   Genes: bin_216_contig7_7851_10109_+

2. Acetyl-CoA:orthophosphate acetyltransferase
   phosphate + acetyl-CoA <=> acetyl phosphate + CoA  (cytosol)
   Genes: (bin_216_contig8_152967_153701_-) or (bin_216_contig8_153767_153940_-)

3. ATP:acetate phosphotransferase
   ATP + acetate <=> ADP + acetyl phosphate  (cytosol)
   Genes: (bin_216_contig5_6767_7966_-) or (bin_216_contig8_100918_102123_-) or (bin_216_contig3_136465_137646_+)

Subsystem: pyruvate fermentation to acetate IV